Pathway: Microbial metabolism in diverse environments - Romboutsia hominis
KEGG pathway rhom01120
Organism: Romboutsia hominis (Prokaryotes > Bacteria > Clostridia > Romboutsia)
The steps and any description are KEGG's general ones. This genome's genes are matched to them by orthology.
Only part of this genome's gene assignments is listed here.
Class: Pathway map

Pentose phosphate pathway, non-oxidative phase, fructose-6P => ribose-5P (module M00007, complete in this genome)
1. D-Fructose 6-phosphate + D-Glyceraldehyde 3-phosphate <=> D-Erythrose 4-phosphate + D-Xylulose 5-phosphate. Reaction R01067.
2. D-Erythrose 4-phosphate + D-Fructose 6-phosphate <=> Sedoheptulose 7-phosphate + D-Glyceraldehyde 3-phosphate. Sedoheptulose 7-phosphate + D-Glyceraldehyde 3-phosphate <=> D-Erythrose 4-phosphate + D-Fructose 6-phosphate (R08575, EC 2.2.1.2). Catalysed by transaldolase: FRIFI_0685.
3. Sedoheptulose 7-phosphate + D-Glyceraldehyde 3-phosphate <=> D-Ribose 5-phosphate + D-Xylulose 5-phosphate. Reaction R01641.
4. D-Xylulose 5-phosphate <=> D-Ribulose 5-phosphate. D-Ribulose 5-phosphate <=> D-Xylulose 5-phosphate (R01529, EC 5.1.3.1). Catalysed by ribulose-phosphate 3-epimerase: FRIFI_2209.
5. D-Ribulose 5-phosphate <=> D-Ribose 5-phosphate. D-Ribose 5-phosphate <=> D-Ribulose 5-phosphate (R01056, EC 5.3.1.6). Catalysed by ribose 5-phosphate isomerase B: FRIFI_0053.

Reductive pentose phosphate cycle (Calvin cycle) (module M00165, partly present)
1. CO2 + D-Ribulose 1,5-bisphosphate <=> 3-Phospho-D-glycerate. Reaction R00024.
2. 3-Phospho-D-glycerate <=> 3-Phospho-D-glyceroyl phosphate. ATP + 3-Phospho-D-glycerate <=> ADP + 3-Phospho-D-glyceroyl phosphate (R01512, EC 2.7.2.3). Catalysed by phosphoglycerate kinase: FRIFI_0182.
3. 3-Phospho-D-glyceroyl phosphate <=> D-Glyceraldehyde 3-phosphate. D-Glyceraldehyde 3-phosphate + Orthophosphate + NAD+ <=> 3-Phospho-D-glyceroyl phosphate + NADH + H+ (R01061, EC 1.2.1.12). Catalysed by glyceraldehyde 3-phosphate dehydrogenase (phosphorylating): FRIFI_0181.
4. D-Glyceraldehyde 3-phosphate <=> Glycerone phosphate (R01015, EC 5.3.1.1). Catalysed by triosephosphate isomerase (TIM): FRIFI_0183.
5. D-Glyceraldehyde 3-phosphate + Glycerone phosphate <=> D-Fructose 1,6-bisphosphate. D-Fructose 1,6-bisphosphate <=> Glycerone phosphate + D-Glyceraldehyde 3-phosphate (R01068, EC 4.1.2.13). Catalysed by fructose-bisphosphate aldolase, class II: FRIFI_2546.
6. D-Fructose 1,6-bisphosphate <=> D-Fructose 6-phosphate. D-Fructose 1,6-bisphosphate + H2O <=> D-Fructose 6-phosphate + Orthophosphate (R00762, EC 3.1.3.11). Catalysed by fructose-1,6-bisphosphatase II: FRIFI_0044; fructose-1,6-bisphosphatase III: FRIFI_2297.
7. D-Fructose 6-phosphate + D-Glyceraldehyde 3-phosphate <=> D-Erythrose 4-phosphate + D-Xylulose 5-phosphate. Reaction R01067.
8. D-Erythrose 4-phosphate + Glycerone phosphate <=> Sedoheptulose 1,7-bisphosphate. Sedoheptulose 1,7-bisphosphate <=> Glycerone phosphate + D-Erythrose 4-phosphate (R01829, EC 4.1.2.13). Catalysed by fructose-bisphosphate aldolase, class II: FRIFI_2546.
9. From the product of step 7: D-Erythrose 4-phosphate + D-Fructose 6-phosphate <=> Sedoheptulose 7-phosphate + D-Glyceraldehyde 3-phosphate. Reaction R08575 (FRIFI_0685), as in step 2 of module M00007.
10. From the product of step 8: Sedoheptulose 1,7-bisphosphate <=> Sedoheptulose 7-phosphate. Reaction R01845.
11. Sedoheptulose 7-phosphate + D-Glyceraldehyde 3-phosphate <=> D-Ribose 5-phosphate + D-Xylulose 5-phosphate. Reaction R01641.
12. D-Ribose 5-phosphate <=> D-Ribulose 5-phosphate. Reaction R01056 (FRIFI_0053), as in step 5 of module M00007.
13. From the product of step 11: D-Xylulose 5-phosphate <=> D-Ribulose 5-phosphate. Reaction R01529 (FRIFI_2209), as in step 4 of module M00007.
14. D-Ribulose 5-phosphate <=> D-Ribulose 1,5-bisphosphate. Reaction R01523.

Reductive acetyl-CoA pathway (Wood-Ljungdahl pathway) (module M00377, partly present)
1. CO2 <=> CO. CO + H2O + 2 Oxidized ferredoxin <=> CO2 + 2 Reduced ferredoxin + 2 H+ (R07157, EC 1.2.7.4). Catalysed by anaerobic carbon-monoxide dehydrogenase iron sulfur subunit: FRIFI_2657.
2. From the substrate of step 1: CO2 <=> Formate. Reaction R00134 or R12754.
3. Formate + Tetrahydrofolate <=> 10-Formyltetrahydrofolate. Tetrahydrofolate + Formate + ATP <=> ADP + Orthophosphate + 10-Formyltetrahydrofolate (R00943, EC 6.3.4.3). Catalysed by formate--tetrahydrofolate ligase: FRIFI_2476.
4. 10-Formyltetrahydrofolate <=> 5,10-Methenyltetrahydrofolate. 5,10-Methenyltetrahydrofolate + H2O <=> 10-Formyltetrahydrofolate + H+ (R01655, EC 3.5.4.9). Catalysed by methylenetetrahydrofolate dehydrogenase (NADP+) / methenyltetrahydrofolate cyclohydrolase: FRIFI_2474.
5. 5,10-Methenyltetrahydrofolate <=> 5,10-Methylenetetrahydrofolate. 5,10-Methylenetetrahydrofolate + NADP+ <=> 5,10-Methenyltetrahydrofolate + NADPH (R01220, EC 1.5.1.5). Catalysed by methylenetetrahydrofolate dehydrogenase (NADP+) / methenyltetrahydrofolate cyclohydrolase: FRIFI_2474.
6. 5,10-Methylenetetrahydrofolate <=> 5-Methyltetrahydrofolate. 5-Methyltetrahydrofolate + NAD+ <=> 5,10-Methylenetetrahydrofolate + NADH + H+ (R07168, EC 1.5.1.54). Catalysed by methylenetetrahydrofolate reductase (NADH): FRIFI_2472.
7. CO + 5-Methyltetrahydrofolate <=> Tetrahydrofolate + Acetyl-CoA. 5-Methyltetrahydrofolate + Co(I) corrinoid protein + H+ <=> Methyl-Co(III) corrinoid protein + Tetrahydrofolate (R02289, EC 2.1.1.258). Catalysed by 5-methyltetrahydrofolate corrinoid/iron sulfur protein methyltransferase: FRIFI_2467. Then: Acetyl-CoA + Co(I) corrinoid protein + H+ <=> CO + Methyl-Co(III) corrinoid protein + CoA (R08433, EC 2.3.1.169). Catalysed by acetyl-CoA synthase: FRIFI_2466. Alternatively: Tetrahydrofolate + Acetyl-CoA <=> 5-Methyltetrahydrofolate + CoA + CO (R10243, EC 2.1.1.258, 2.3.1.169). Catalysed by acetyl-CoA decarbonylase/synthase, CODH/ACS complex subunit delta: FRIFI_2469; acetyl-CoA decarbonylase/synthase, CODH/ACS complex subunit gamma: FRIFI_2468; acetyl-CoA synthase: FRIFI_2466; 5-methyltetrahydrofolate corrinoid/iron sulfur protein methyltransferase: FRIFI_2467.

Pentose phosphate pathway (Pentose phosphate cycle) (module M00004, partly present)
1. beta-D-Glucose 6-phosphate <=> D-Glucono-1,5-lactone 6-phosphate. Reaction R02736 or R10907.
2. D-Glucono-1,5-lactone 6-phosphate <=> 6-Phospho-D-gluconate. Reaction R02035.
3. 6-Phospho-D-gluconate <=> D-Ribulose 5-phosphate. Reaction R01528 or R10221.
4. D-Ribulose 5-phosphate <=> D-Xylulose 5-phosphate. Reaction R01529 (FRIFI_2209), as in step 4 of module M00007.
5. From the product of step 3: D-Ribulose 5-phosphate <=> D-Ribose 5-phosphate. Reaction R01056 (FRIFI_0053), as in step 5 of module M00007.
6. D-Ribose 5-phosphate + D-Xylulose 5-phosphate <=> Sedoheptulose 7-phosphate + D-Glyceraldehyde 3-phosphate. Reaction R01641.
7. Sedoheptulose 7-phosphate + D-Glyceraldehyde 3-phosphate <=> D-Erythrose 4-phosphate + D-Fructose 6-phosphate. Reaction R08575 (FRIFI_0685), as in step 2 of module M00007.
8. D-Erythrose 4-phosphate + D-Xylulose 5-phosphate <=> D-Fructose 6-phosphate + D-Glyceraldehyde 3-phosphate. Reaction R01067.
9. D-Fructose 6-phosphate <=> alpha-D-Glucose 6-phosphate. alpha-D-Glucose 6-phosphate <=> D-Fructose 6-phosphate (R13199, EC 5.3.1.9). Catalysed by glucose-6-phosphate isomerase: FRIFI_0126.
10. alpha-D-Glucose 6-phosphate <=> beta-D-Glucose 6-phosphate (R02739, EC 5.3.1.9). Catalysed by glucose-6-phosphate isomerase: FRIFI_0126.

Further reactions
* Acetyl-CoA <=> Malonyl-CoA. ATP + Acetyl-CoA + HCO3- <=> ADP + Orthophosphate + Malonyl-CoA (R00742, EC 6.4.1.2). Catalysed by acetyl-CoA carboxylase, biotin carboxylase subunit: FRIFI_1326; acetyl-CoA carboxylase carboxyl transferase subunit beta: FRIFI_1325; acetyl-CoA carboxylase biotin carboxyl carrier protein: FRIFI_1327.
* (S)-Methylmalonyl-CoA <=> (R)-Methylmalonyl-CoA. (R)-Methylmalonyl-CoA <=> (S)-Methylmalonyl-CoA (R02765, EC 5.1.99.1). Catalysed by methylmalonyl-CoA/ethylmalonyl-CoA epimerase: FRIFI_1489.
* (R)-Methylmalonyl-CoA <=> Succinyl-CoA (R00833, EC 5.4.99.2). Catalysed by methylmalonyl-CoA mutase, N-terminal domain: FRIFI_1492; methylmalonyl-CoA mutase, C-terminal domain: FRIFI_1491.
* Fumarate <=> (S)-Malate. (S)-Malate <=> Fumarate + H2O (R01082, EC 4.2.1.2). Catalysed by fumarate hydratase subunit alpha: FRIFI_0414; fumarate hydratase subunit beta: FRIFI_0415.
* Acetoacetyl-CoA <=> Acetyl-CoA. 2 Acetyl-CoA <=> CoA + Acetoacetyl-CoA (R00238, EC 2.3.1.9). Catalysed by acetyl-CoA C-acetyltransferase: FRIFI_1478.
* Acetaldehyde <=> Acetyl-CoA. Acetaldehyde + CoA + NAD+ <=> Acetyl-CoA + NADH + H+ (R00228, EC 1.2.1.10). Catalysed by acetaldehyde dehydrogenase / alcohol dehydrogenase: FRIFI_2556.
* Acetyl-CoA <=> Pyruvate. 2 Reduced ferredoxin + Acetyl-CoA + CO2 + 2 H+ <=> 2 Oxidized ferredoxin + Pyruvate + CoA (R01196, EC 1.2.7.1, 1.2.7.11). Catalysed by 2-oxoglutarate/2-oxoacid ferredoxin oxidoreductase subunit alpha: FRIFI_2696; pyruvate-ferredoxin/flavodoxin oxidoreductase: FRIFI_0352.
* Acetyl-CoA <=> Pyruvate. Pyruvate + CoA + Oxidized flavodoxin <=> Acetyl-CoA + CO2 + Reduced flavodoxin (R10866, EC 1.2.8.1). Catalysed by pyruvate-ferredoxin/flavodoxin oxidoreductase: FRIFI_0352.
* Pyruvate <=> Phosphoenolpyruvate. ATP + Pyruvate + Orthophosphate <=> AMP + Phosphoenolpyruvate + Diphosphate (R00206, EC 2.7.9.1). Catalysed by pyruvate, orthophosphate dikinase: FRIFI_0641.
* Pyruvate <=> Oxaloacetate. ATP + Pyruvate + HCO3- <=> ADP + Orthophosphate + Oxaloacetate (R00344, EC 6.4.1.1). Catalysed by pyruvate carboxylase: FRIFI_2819.
* Succinyl-CoA <=> 2-Oxoglutarate. 2 Reduced ferredoxin + Succinyl-CoA + CO2 + 2 H+ <=> 2 Oxidized ferredoxin + 2-Oxoglutarate + CoA (R01197, EC 1.2.7.11, 1.2.7.3). Catalysed by 2-oxoglutarate/2-oxoacid ferredoxin oxidoreductase subunit alpha: FRIFI_2696.
* (2S)-Ethylmalonyl-CoA <=> (2R)-Ethylmalonyl-CoA (R09979, EC 5.1.99.1). Catalysed by methylmalonyl-CoA/ethylmalonyl-CoA epimerase: FRIFI_1489.
* 2-Oxoglutarate <=> L-Glutamate. L-Glutamate + NADP+ + H2O <=> 2-Oxoglutarate + Ammonia + NADPH + H+ (R00248, EC 1.4.1.13, 1.4.1.4). Catalysed by glutamate dehydrogenase (NADP+): FRIFI_0140; glutamate synthase (NADPH) small chain: FRIFI_0763.
* 2-Phospho-D-glycerate <=> Phosphoenolpyruvate. 2-Phospho-D-glycerate <=> Phosphoenolpyruvate + H2O (R00658, EC 4.2.1.11). Catalysed by enolase 1/2/3: FRIFI_0185.
* (3S)-3-Hydroxyadipyl-CoA <=> 3-Oxoadipyl-CoA. (3S)-3-Hydroxyadipyl-CoA + NAD+ <=> 3-Oxoadipyl-CoA + NADH + H+ (R06941, EC 1.1.1.157). Catalysed by 3-hydroxybutyryl-CoA dehydrogenase: FRIFI_1479.
* CO2 <=> Formylmethanofuran. Formylmethanofuran + 2 Oxidized ferredoxin + H2O <=> Methanofuran + 2 Reduced ferredoxin + CO2 + 2 H+ (R03015, EC 1.2.7.12). Catalysed by formylmethanofuran dehydrogenase subunit E: FRIFI_1159.
* Acetate <=> Acetyl phosphate. ATP + Acetate <=> ADP + Acetyl phosphate (R00315, EC 2.7.2.1). Catalysed by acetate kinase: FRIFI_2190.
* Acetyl-CoA <=> 5-Methyl-5,6,7,8-tetrahydromethanopterin. Acetyl-CoA + 5,6,7,8-Tetrahydromethanopterin <=> CoA + 5-Methyl-5,6,7,8-tetrahydromethanopterin + CO (R09096). Catalysed by acetyl-CoA decarbonylase/synthase, CODH/ACS complex subunit delta: FRIFI_2469; acetyl-CoA decarbonylase/synthase, CODH/ACS complex subunit gamma: FRIFI_2468.
* D-Glyceraldehyde <=> D-Glycerate. D-Glyceraldehyde + H2O + Oxidized ferredoxin <=> D-Glycerate + H+ + Reduced ferredoxin (R08571, EC 1.2.7.5). Catalysed by aldehyde:ferredoxin oxidoreductase: FRIFI_1725.
* L-Aspartate <=> 4-Phospho-L-aspartate. ATP + L-Aspartate <=> ADP + 4-Phospho-L-aspartate (R00480, EC 2.7.2.4). Catalysed by aspartate kinase: FRIFI_2007.
* 4-Phospho-L-aspartate <=> L-Aspartate 4-semialdehyde. L-Aspartate 4-semialdehyde + Orthophosphate + NADP+ <=> 4-Phospho-L-aspartate + NADPH + H+ (R02291, EC 1.2.1.11). Catalysed by aspartate-semialdehyde dehydrogenase: FRIFI_0169.
* D-Fructose 6-phosphate <=> D-Fructose 1,6-bisphosphate. ATP + D-Fructose 6-phosphate <=> ADP + D-Fructose 1,6-bisphosphate (R00756, EC 2.7.1.11). Catalysed by 6-phosphofructokinase 1: FRIFI_0103.
* Sulfite <=> Hydrogen sulfide. Hydrogen sulfide + 3 NADP+ + 3 H2O <=> Sulfite + 3 NADPH + 3 H+ (R00858, EC 1.8.1.2). Catalysed by anaerobic sulfite reductase subunit C: FRIFI_1107; anaerobic sulfite reductase subunit A: FRIFI_1105; anaerobic sulfite reductase subunit B: FRIFI_1106.
* CO <=> Acetyl-CoA. Acetyl-CoA + Tetrahydrosarcinapterin <=> CoA + 5-Methyl-H4SPT + CO (R10219). Catalysed by acetyl-CoA decarbonylase/synthase, CODH/ACS complex subunit delta: FRIFI_2469; acetyl-CoA decarbonylase/synthase, CODH/ACS complex subunit gamma: FRIFI_2468.
* Nitrite <=> Ammonia. Ammonia + 2 H2O + 6 Oxidized ferredoxin <=> Nitrite + 6 Reduced ferredoxin + 6 H+ (R00790, EC 1.7.7.1). Catalysed by ferredoxin-nitrite reductase: FRIFI_2690.
* Acetaldehyde <=> Acetate. Acetaldehyde + NAD+ + H2O <=> Acetate + NADH + H+ (R00710, EC 1.2.1.3). Catalysed by aldehyde dehydrogenase (NAD+): FRIFI_1453.
* Acetylene <=> Ethylene. Acetylene + Reduced ferredoxin + 2 H+ + ATP + H2O <=> Ethylene + Oxidized ferredoxin + ADP + Orthophosphate (R05496, EC 1.18.6.1). Catalysed by nitrogenase iron protein NifH: FRIFI_1795.
* Pyruvate <=> Phosphoenolpyruvate. ATP + Pyruvate <=> ADP + Phosphoenolpyruvate (R00200, EC 2.7.1.40). Catalysed by pyruvate kinase: FRIFI_0104.
* Pyruvate <=> Acetyl-CoA. Pyruvate + CoA + NAD+ <=> Acetyl-CoA + CO2 + NADH + H+ (R00209, EC 1.2.1.104). Catalysed by dihydrolipoyl dehydrogenase: FRIFI_2471.
* Pyruvate <=> Acetyl-CoA. Acetyl-CoA + Formate <=> CoA + Pyruvate (R00212, EC 2.3.1.54). Catalysed by formate C-acetyltransferase: FRIFI_2452.
* (S)-3-Hydroxybutanoyl-CoA <=> Acetoacetyl-CoA. (S)-3-Hydroxybutanoyl-CoA + NADP+ <=> Acetoacetyl-CoA + NADPH + H+ (R01976, EC 1.1.1.157). Catalysed by 3-hydroxybutyryl-CoA dehydrogenase: FRIFI_1479.
* L-Glutamate <=> L-Glutamine. 2 L-Glutamate + NADP+ <=> L-Glutamine + 2-Oxoglutarate + NADPH + H+ (R00114, EC 1.4.1.13). Catalysed by glutamate synthase (NADPH) small chain: FRIFI_0763.
* 2-Oxoglutarate <=> Succinyl-CoA. 2-Oxoglutarate + CoA + NAD+ <=> Succinyl-CoA + CO2 + NADH + H+ (R08549, EC 1.2.1.105). Catalysed by dihydrolipoyl dehydrogenase: FRIFI_2471.
* L-Glutamate <=> 4-Aminobutanoate. L-Glutamate <=> 4-Aminobutanoate + CO2 (R00261, EC 4.1.1.15). Catalysed by glutamate decarboxylase: FRIFI_2735.
* L-Glutamyl-tRNA(Glu) <=> (S)-4-Amino-5-oxopentanoate. L-Glutamyl-tRNA(Glu) + NADPH + H+ <=> (S)-4-Amino-5-oxopentanoate + tRNA(Glu) + NADP+ (R04109, EC 1.2.1.70). Catalysed by glutamyl-tRNA reductase: FRIFI_2599.
* (S)-4-Amino-5-oxopentanoate <=> 5-Aminolevulinate. 5-Aminolevulinate <=> (S)-4-Amino-5-oxopentanoate (R02272, EC 5.4.3.8). Catalysed by glutamate-1-semialdehyde 2,1-aminomutase: FRIFI_2598.
* 5-Aminolevulinate <=> Porphobilinogen. 2 5-Aminolevulinate <=> Porphobilinogen + 2 H2O (R00036, EC 4.2.1.24). Catalysed by porphobilinogen synthase: FRIFI_2575.
* Porphobilinogen <=> Hydroxymethylbilane. 4 Porphobilinogen + H2O <=> Hydroxymethylbilane + 4 Ammonia (R00084, EC 2.5.1.61). Catalysed by hydroxymethylbilane synthase: FRIFI_2577.
* Hydroxymethylbilane <=> Uroporphyrinogen III. Hydroxymethylbilane <=> Uroporphyrinogen III + H2O (R03165, EC 4.2.1.75). Catalysed by uroporphyrinogen III methyltransferase / synthase: FRIFI_2576.
* Uroporphyrinogen III <=> Precorrin 2. 2 S-Adenosyl-L-methionine + Uroporphyrinogen III <=> 2 S-Adenosyl-L-homocysteine + Precorrin 2 (R03194, EC 2.1.1.107). Catalysed by uroporphyrinogen III methyltransferase / synthase: FRIFI_2576.
* Glycerone phosphate <=> Methylglyoxal. Glycerone phosphate <=> Methylglyoxal + Orthophosphate (R01016, EC 4.2.3.3). Catalysed by methylglyoxal synthase: FRIFI_0499.
* D-Ribose 5-phosphate <=> 5-Phospho-alpha-D-ribose 1-diphosphate. ATP + D-Ribose 5-phosphate <=> AMP + 5-Phospho-alpha-D-ribose 1-diphosphate (R01049, EC 2.7.6.1). Catalysed by ribose-phosphate pyrophosphokinase: FRIFI_0025.
* Glutaconyl-1-CoA <=> Crotonoyl-CoA. Glutaconyl-1-CoA <=> Crotonoyl-CoA + CO2 (R03028, EC 1.3.8.6, 7.2.4.5). Catalysed by carboxybiotin decarboxylase: FRIFI_1485; glutaconyl-CoA/methylmalonyl-CoA decarboxylase subunit gamma: FRIFI_1486; glutaconyl-CoA/methylmalonyl-CoA decarboxylase subunit delta: FRIFI_1487.
* L-Serine <=> O-Acetyl-L-serine. L-Serine + Acetyl-CoA <=> O-Acetyl-L-serine + CoA (R00586, EC 2.3.1.30). Catalysed by serine O-acetyltransferase: FRIFI_0819.
* Hydrogen sulfide + O-Acetyl-L-serine <=> Acetate + L-Cysteine. O-Acetyl-L-serine + Hydrogen sulfide <=> L-Cysteine + Acetate (R00897, EC 2.5.1.47). Catalysed by cysteine synthase: FRIFI_0818.
* 2-Phospho-D-glycerate <=> 3-Phospho-D-glycerate (R01518, EC 5.4.2.12). Catalysed by 2,3-bisphosphoglycerate-independent phosphoglycerate mutase: FRIFI_0184.
* alpha-D-Glucose 6-phosphate <=> beta-D-Fructose 6-phosphate (R02740, EC 5.3.1.9). Catalysed by glucose-6-phosphate isomerase: FRIFI_0126.
* Formylmethanofuran <=> Formate. Formylmethanofuran + H2O <=> Formate + Methanofuran (R08060, EC 1.2.7.12). Catalysed by formylmethanofuran dehydrogenase subunit E: FRIFI_1159.
* S-(Hydroxymethyl)glutathione <=> S-Formylglutathione. S-(Hydroxymethyl)glutathione + NAD+ <=> S-Formylglutathione + NADH + H+ (R06983, EC 1.1.1.284). Catalysed by S-(hydroxymethyl)glutathione dehydrogenase / alcohol dehydrogenase: FRIFI_2766.
* L-Aspartate 4-semialdehyde <=> (2S,4S)-4-Hydroxy-2,3,4,5-tetrahydrodipicolinate. L-Aspartate 4-semialdehyde + Pyruvate <=> (2S,4S)-4-Hydroxy-2,3,4,5-tetrahydrodipicolinate + H2O (R10147, EC 4.3.3.7). Catalysed by 4-hydroxy-tetrahydrodipicolinate synthase: FRIFI_0168.
* Ammonia <=> L-Glutamine. ATP + L-Glutamate + Ammonia <=> ADP + Orthophosphate + L-Glutamine (R00253, EC 6.3.1.2). Catalysed by glutamine synthetase: FRIFI_1986.
* 3'-Phosphoadenylyl sulfate <=> Adenylyl sulfate. 3'-Phosphoadenylyl sulfate + H2O <=> Adenylyl sulfate + Orthophosphate (R00508, EC 3.1.3.7). Catalysed by bifunctional oligoribonuclease and PAP phosphatase NrnA: FRIFI_2018.
* Hydrogen sulfide <=> Sulfite. Sulfite + 3 NADH + 3 H+ <=> Hydrogen sulfide + 3 NAD+ + 3 H2O (R10146). Catalysed by anaerobic sulfite reductase subunit C: FRIFI_1107; anaerobic sulfite reductase subunit A: FRIFI_1105; anaerobic sulfite reductase subunit B: FRIFI_1106.
* Hydrogen sulfide <=> Sulfur. Hydrogen sulfide + NAD+ <=> Sulfur + NADH + H+ (R10419, EC 1.8.1.18). Catalysed by CoA-dependent NAD(P)H sulfur oxidoreductase: FRIFI_0509.
* Hydrogen sulfide <=> Sulfur. Hydrogen sulfide + NADP+ <=> Sulfur + NADPH + H+ (R10438, EC 1.8.1.18). Catalysed by CoA-dependent NAD(P)H sulfur oxidoreductase: FRIFI_0509.
* Nitrogen <=> Ammonia. 16 ATP + Nitrogen + 8 Reduced ferredoxin + 8 H+ + 16 H2O <=> 16 Orthophosphate + 16 ADP + 8 Oxidized ferredoxin + 2 Ammonia + Hydrogen (R05185, EC 1.18.6.1). Catalysed by nitrogenase iron protein NifH: FRIFI_1795.
* Thiosulfate <=> Sulfite. Thiosulfate + Cyanide ion <=> Sulfite + Thiocyanate (R01931, EC 2.8.1.1). Catalysed by thiosulfate/3-mercaptopyruvate sulfurtransferase: FRIFI_1665.
* O-Phospho-L-serine <=> L-Serine. O-Phospho-L-serine + H2O <=> L-Serine + Orthophosphate (R00582, EC 3.1.3.3). Catalysed by phosphoserine phosphatase: FRIFI_1354.
* Ethanol <=> Acetaldehyde. Ethanol + NAD+ <=> Acetaldehyde + NADH + H+ (R00754, EC 1.1.1.1). Catalysed by S-(hydroxymethyl)glutathione dehydrogenase / alcohol dehydrogenase: FRIFI_2766; acetaldehyde dehydrogenase / alcohol dehydrogenase: FRIFI_2556.
* D-Fructose 1-phosphate <=> Glycerone phosphate. D-Fructose 1-phosphate <=> Glycerone phosphate + D-Glyceraldehyde (R02568, EC 4.1.2.13). Catalysed by fructose-bisphosphate aldolase, class II: FRIFI_2546.
* beta-D-Glucose <=> beta-D-Glucose 6-phosphate. ATP + beta-D-Glucose <=> ADP + beta-D-Glucose 6-phosphate (R01600, EC 2.7.1.2). Catalysed by glucokinase: FRIFI_0553.
* alpha-D-Glucose <=> alpha-D-Glucose 6-phosphate. ATP + alpha-D-Glucose <=> ADP + alpha-D-Glucose 6-phosphate (R01786, EC 2.7.1.2). Catalysed by glucokinase: FRIFI_0553.
* D-Glucose 1-phosphate <=> alpha-D-Glucose 6-phosphate (R00959, EC 5.4.2.2). Catalysed by phosphoglucomutase: FRIFI_1806.
* Butanal <=> Butanoyl-CoA. Butanal + CoA + NAD+ <=> Butanoyl-CoA + NADH + H+ (R01172, EC 1.2.1.10). Catalysed by acetaldehyde dehydrogenase / alcohol dehydrogenase: FRIFI_2556.
* Butanoyl-CoA <=> Crotonoyl-CoA. Butanoyl-CoA + FAD <=> FADH2 + Crotonoyl-CoA (R01175, EC 1.3.8.1). Catalysed by butyryl-CoA dehydrogenase: FRIFI_1477.
* L-Threonine <=> Glycine. L-Threonine <=> Glycine + Acetaldehyde (R00751, EC 4.1.2.48). Catalysed by threonine aldolase: FRIFI_1588.
* L-Homoserine <=> O-Succinyl-L-homoserine. Succinyl-CoA + L-Homoserine <=> CoA + O-Succinyl-L-homoserine (R01777, EC 2.3.1.46). Catalysed by homoserine O-succinyltransferase/O-acetyltransferase: FRIFI_1595.
* (S)-Lactate <=> Pyruvate. (S)-Lactate + NAD+ <=> Pyruvate + NADH + H+ (R00703, EC 1.1.1.27). Catalysed by L-lactate dehydrogenase: FRIFI_1600.
* LL-2,6-Diaminoheptanedioate <=> meso-2,6-Diaminoheptanedioate (R02735, EC 5.1.1.7). Catalysed by diaminopimelate epimerase: FRIFI_2224.
* D-Fructose <=> D-Fructose 1-phosphate. Protein N(pi)-phospho-L-histidine + D-Fructose <=> Protein histidine + D-Fructose 1-phosphate (R03232, EC 2.7.1.202). Catalysed by fructose PTS system EIIBC or EIIC component: FRIFI_1074.
* D-Allose 6-phosphate <=> D-Allulose 6-phosphate (R09030, EC 5.3.1.6). Catalysed by ribose 5-phosphate isomerase B: FRIFI_0053.
* 2,3,4,5-Tetrahydrodipicolinate <=> (2S,4S)-4-Hydroxy-2,3,4,5-tetrahydrodipicolinate. 2,3,4,5-Tetrahydrodipicolinate + NAD+ + H2O <=> (2S,4S)-4-Hydroxy-2,3,4,5-tetrahydrodipicolinate + NADH + H+ (R04198, EC 1.17.1.8). Catalysed by 4-hydroxy-tetrahydrodipicolinate reductase: FRIFI_0167.
* 2,3,4,5-Tetrahydrodipicolinate <=> (2S,4S)-4-Hydroxy-2,3,4,5-tetrahydrodipicolinate. 2,3,4,5-Tetrahydrodipicolinate + NADP+ + H2O <=> (2S,4S)-4-Hydroxy-2,3,4,5-tetrahydrodipicolinate + NADPH + H+ (R04199, EC 1.17.1.8). Catalysed by 4-hydroxy-tetrahydrodipicolinate reductase: FRIFI_0167.
* 2,3,4,5-Tetrahydrodipicolinate <=> N-Succinyl-2-L-amino-6-oxoheptanedioate. Succinyl-CoA + 2,3,4,5-Tetrahydrodipicolinate + H2O <=> CoA + N-Succinyl-2-L-amino-6-oxoheptanedioate (R04365, EC 2.3.1.117). Catalysed by 2,3,4,5-tetrahydropyridine-2,6-dicarboxylate N-succinyltransferase: FRIFI_0166.
* Chloroacetaldehyde <=> Chloroacetic acid. Chloroacetaldehyde + NAD+ + H2O <=> Chloroacetic acid + NADH + H+ (R05286, EC 1.2.1.3). Catalysed by aldehyde dehydrogenase (NAD+): FRIFI_1453.
* trans-3-Chloro-2-propene-1-ol <=> trans-3-Chloroallyl aldehyde. trans-3-Chloro-2-propene-1-ol + NAD+ <=> trans-3-Chloroallyl aldehyde + NADH + H+ (R05233, EC 1.1.1.1). Catalysed by S-(hydroxymethyl)glutathione dehydrogenase / alcohol dehydrogenase: FRIFI_2766; acetaldehyde dehydrogenase / alcohol dehydrogenase: FRIFI_2556.
* trans-3-Chloroallyl aldehyde <=> trans-3-Chloroacrylic acid. trans-3-Chloroallyl aldehyde + H2O <=> trans-3-Chloroacrylic acid + 2 H+ (R05237, EC 1.2.1.3). Catalysed by aldehyde dehydrogenase (NAD+): FRIFI_1453.
* cis-3-Chloro-2-propene-1-ol <=> cis-3-Chloroallyl aldehyde. cis-3-Chloro-2-propene-1-ol + NAD+ <=> cis-3-Chloroallyl aldehyde + NADH + H+ (R05234, EC 1.1.1.1). Catalysed by S-(hydroxymethyl)glutathione dehydrogenase / alcohol dehydrogenase: FRIFI_2766; acetaldehyde dehydrogenase / alcohol dehydrogenase: FRIFI_2556.
* cis-3-Chloroallyl aldehyde <=> cis-3-Chloroacrylic acid. cis-3-Chloroallyl aldehyde + H2O <=> cis-3-Chloroacrylic acid + 2 H+ (R05238, EC 1.2.1.3). Catalysed by aldehyde dehydrogenase (NAD+): FRIFI_1453.
* 1-Hydroxymethylnaphthalene <=> 1-Naphthaldehyde. 1-Hydroxymethylnaphthalene + NAD+ <=> 1-Naphthaldehyde + NADH + H+ (R06917, EC 1.1.1.1). Catalysed by S-(hydroxymethyl)glutathione dehydrogenase / alcohol dehydrogenase: FRIFI_2766; acetaldehyde dehydrogenase / alcohol dehydrogenase: FRIFI_2556.
* (2-Naphthyl)methanol <=> 2-Naphthaldehyde. (2-Naphthyl)methanol + NAD+ <=> 2-Naphthaldehyde + NADH + H+ (R06927, EC 1.1.1.1). Catalysed by S-(hydroxymethyl)glutathione dehydrogenase / alcohol dehydrogenase: FRIFI_2766; acetaldehyde dehydrogenase / alcohol dehydrogenase: FRIFI_2556.
* 3-Hydroxy-5-oxohexanoate <=> 3-Hydroxy-5-oxohexanoyl-CoA. 3-Hydroxy-5-oxohexanoate + Acetyl-CoA <=> 3-Hydroxy-5-oxohexanoyl-CoA + Acetate (R07832, EC 2.8.3.8). Catalysed by acetate CoA/acetoacetate CoA-transferase alpha subunit: FRIFI_1472; acetate CoA/acetoacetate CoA-transferase beta subunit: FRIFI_1471.
* 2,4-Diamino-6-nitrotoluene <=> 2,4-Diamino-6-hydroxylaminotoluene (R08034, EC 1.12.99.6, 1.2.7.1). Catalysed by anaerobic carbon-monoxide dehydrogenase iron sulfur subunit: FRIFI_2657.

Modules complete in this genome
* Pentose phosphate pathway, non-oxidative phase, fructose-6P => ribose-5P (M00007)
* Phosphate acetyltransferase-acetate kinase pathway, acetyl-CoA => acetate (M00579)
* Sulfur reduction, sulfur => sulfide (M00986)
